A KEGG organism pathway
Organism: Devosia sp. SD17-2 (Prokaryotes > Bacteria > Alphaproteobacteria > Devosia)
Derived from the reference map by orthology, which does not show that the pathway is active here.
Only part of this genome's gene assignments is listed here.

Reactions
- L-Methionine => S-Adenosyl-L-methionine. Orthophosphate + Diphosphate + S-Adenosyl-L-methionine <=> ATP + L-Methionine + H2O (R00177, EC 2.5.1.6). Catalysed by S-adenosylmethionine synthetase: metK (NYQ88_00300).
- L-Cystathionine => L-Homocysteine. L-Cystathionine + H2O <=> L-Homocysteine + Ammonia + Pyruvate (R01286, EC 4.4.1.13). Catalysed by cysteine-S-conjugate beta-lyase: metC (NYQ88_13710).
- L-Cysteine <=> Pyruvate. L-Cysteine + H2O <=> Hydrogen sulfide + Pyruvate + Ammonia (R00782, EC 4.4.1.13). Catalysed by cysteine-S-conjugate beta-lyase: metC.
- L-Cystine => Thiocysteine. L-Cystine + H2O <=> Pyruvate + Ammonia + Thiocysteine (R02408, EC 4.4.1.13). Catalysed by cysteine-S-conjugate beta-lyase: metC.

This pathway is Cysteine and methionine metabolism - Devosia sp. SD17-2.
KEGG pathway devs00270
Class: Metabolism > Amino acid metabolism
